Path2Models BMID000000140836: Fatty acid degradation
Organism: Kluyveromyces lactis (strain ATCC 8585 / CBS 2359 / DSM 70799 / NBRC 1267 / NRRL Y-1140 / WM37)
18 reactions and 19 genes.
The model assigns no subsystems; reactions are grouped by the KEGG pathway of their KEGG reaction, so a group may be only a fragment of its pathway. Arrows are two-way because the pipeline did not curate directions.

1. Butanoyl-CoA:oxygen 2-oxidoreductase, EC 1.3.3.6, 1.3.8.1, 1.3.8.7, 1.3.99.-, 1.3.99.2, 1.3.99.3
   H(+) + crotonoyl-CoA(4-) + FADH2 <-> H(+) + butanoyl-CoA + FAD  (intracellular)
   Genes: KLLA0E15181g or KLLA0F09933g

2. butanoyl-CoA:acetyl-CoA C-butanoyltransferase, EC 2.3.1.155, 2.3.1.16, 2.3.1.9
   CoA + 3-oxohexanoyl-CoA <-> acetyl-CoA(4-) + butanoyl-CoA  (intracellular)
   Genes: KLLA0D12056g or KLLA0F10879g

3. Hexanoyl-CoA:acetyl-CoA C-acyltransferase, EC 2.3.1.155, 2.3.1.16, 2.3.1.9
   CoA + 3-oxooctanoyl-CoA <-> acetyl-CoA(4-) + hexanoyl-CoA  (intracellular)
   Genes: KLLA0F10879g

4. Octanoyl-CoA:acetyl-CoA C-acyltransferase, EC 2.3.1.155, 2.3.1.16, 2.3.1.9
   CoA + 3-oxodecanoyl-CoA <-> acetyl-CoA(4-) + octanoyl-CoA(4-)  (intracellular)
   Genes: KLLA0F10879g

5. Decanoyl-CoA:acetyl-CoA C-acyltransferase, EC 2.3.1.155, 2.3.1.16, 2.3.1.9
   CoA + 3-oxolauroyl-CoA <-> acetyl-CoA(4-) + decanoyl-CoA  (intracellular)
   Genes: KLLA0F10879g

6. Lauroyl-CoA:acetyl-CoA C-acyltransferase, EC 2.3.1.155, 2.3.1.16, 2.3.1.9
   CoA + 3-oxotetradecanoyl-CoA <-> acetyl-CoA(4-) + lauroyl-CoA(4-)  (intracellular)
   Genes: KLLA0F10879g

7. myristoyl-CoA:acetylCoA C-myristoyltransferase, EC 2.3.1.155, 2.3.1.16, 2.3.1.9
   CoA + 3-oxopalmitoyl-CoA(4-) <-> acetyl-CoA(4-) + myristoyl-CoA(4-)  (intracellular)
   Genes: KLLA0F10879g

8. Acetyl-CoA:acetyl-CoA C-acetyltransferase, EC 2.3.1.16, 2.3.1.9
   CoA + acetoacetyl-CoA(4-) <-> 2 acetyl-CoA(4-)  (intracellular)
   Genes: KLLA0D12056g

9. Tetradecanoyl-CoA:(acceptor) 2,3-oxidoreductase, EC 1.3.3.6, 1.3.8.7, 1.3.8.8, 1.3.8.9, 1.3.99.-, 1.3.99.13, 1.3.99.3
   H(+) + myristoyl-CoA(4-) + FAD <-> H(+) + FADH2 + trans-tetradec-2-enoyl-CoA  (intracellular)
   Genes: KLLA0E15181g or KLLA0F09933g or KLLA0F24552g

10. Lauroyl-CoA:(acceptor) 2,3-oxidoreductase, EC 1.3.3.6, 1.3.8.7, 1.3.8.8, 1.3.99.-, 1.3.99.13, 1.3.99.3
   H(+) + lauroyl-CoA(4-) + FAD <-> H(+) + FADH2 + trans-dodec-2-enoyl-CoA(4-)  (intracellular)
   Genes: KLLA0E15181g or KLLA0F09933g or KLLA0F24552g

11. Decanoyl-CoA:(acceptor) 2,3-oxidoreductase, EC 1.3.3.6, 1.3.8.7, 1.3.8.8, 1.3.99.-, 1.3.99.13, 1.3.99.3
   H(+) + FADH2 + trans-dec-2-enoyl-CoA <-> H(+) + decanoyl-CoA + FAD  (intracellular)
   Genes: KLLA0E15181g or KLLA0F09933g or KLLA0F24552g

12. Octanoyl-CoA:oxygen 2-oxidoreductase, EC 1.3.3.6, 1.3.8.7, 1.3.8.8, 1.3.99.-, 1.3.99.13, 1.3.99.3
   H(+) + octanoyl-CoA(4-) + FAD <-> H(+) + FADH2 + trans-oct-2-enoyl-CoA  (intracellular)
   Genes: KLLA0E15181g or KLLA0F09933g or KLLA0F24552g

13. Hexanoyl-CoA:(acceptor) 2,3-oxidoreductase, EC 1.3.3.6, 1.3.8.1, 1.3.8.7, 1.3.8.8, 1.3.99.-, 1.3.99.13, 1.3.99.2, 1.3.99.3
   H(+) + FADH2 + trans-hex-2-enoyl-CoA <-> H(+) + hexanoyl-CoA + FAD  (intracellular)
   Genes: KLLA0E15181g or KLLA0F09933g or KLLA0F24552g

14. Fatty acid,reduced-flaboprotein:oxygen oxidoreductase (RH-hydroxylating or -epoxidizing), EC 1.14.14.1
   2-hydroxy fatty acid + H2O + an oxidized flavoprotein <-> a reduced flavoprotein + dioxygen + fatty acid anion  (intracellular)
   Genes: KLLA0C06743g or KLLA0D11638g

15. Aldehyde:NAD+ oxidoreductase, EC 1.2.1.3, 1.2.1.5
   H2O + aldehyde + NAD(+) <-> 2 H(+) + NADH(2-) + fatty acid anion  (intracellular)
   Genes: KLLA0C07777g or KLLA0E23057g or KLLA0F00440g

16. primary_alcohol:NAD+ oxidoreductase, EC 1.1.1.1, 1.1.1.71
   H(+) + NADH(2-) + aldehyde <-> NAD(+) + a primary alcohol  (intracellular)
   Genes: KLLA0B00451g or KLLA0B09064g or KLLA0C19382g or KLLA0D12342g or KLLA0F13530g or KLLA0F18260g or KLLA0F21010g

17. Palmitoyl-CoA:oxygen 2-oxidoreductase, EC 1.3.3.6, 1.3.8.7, 1.3.8.8, 1.3.8.9, 1.3.99.-, 1.3.99.13, 1.3.99.3
   H(+) + palmitoyl-CoA + FAD <-> H(+) + FADH2 + (E)-hexadec-2-enoyl-CoA  (intracellular)
   Genes: KLLA0E15181g or KLLA0F09933g or KLLA0F24552g

18. Palmitate:CoA ligase (AMP-forming), EC 6.2.1.12, 6.2.1.3
   diphosphate(3-) + AMP + palmitoyl-CoA <-> palmitate + CoA + ATP  (intracellular)
   Genes: KLLA0B11572g or KLLA0B12936g

Genes: KLLA0E15181g, KLLA0F09933g, KLLA0D12056g, KLLA0F10879g, KLLA0F24552g, KLLA0B00451g, KLLA0B09064g, KLLA0C19382g, KLLA0D12342g, KLLA0F13530g, KLLA0F18260g, KLLA0F21010g, KLLA0C07777g, KLLA0E23057g, KLLA0F00440g, KLLA0C06743g, KLLA0D11638g, KLLA0B11572g, KLLA0B12936g